One subsystem of JB_bin_12_pep (JianfengLiu1/Biohydrogen_GEMs_iMeta), a genome-scale metabolic model of an organism or community that the file does not name: 17 reactions and 1 gene.
The model file names no subsystems; reactions are grouped by the subsystem or pathway that their identifiers have in BiGG, VMH, KEGG or MetaCyc, so a group may be only a fragment of its pathway.

1. Tripeptide (LalaDgluMdap) transport via ABC system (periplasm)
   L-alanine-D-glutamate-meso-2,6-diaminoheptanedioate [periplasm] + ATP [cytosol] + H2O [cytosol] -> L-alanine-D-glutamate-meso-2,6-diaminoheptanedioate [cytosol] + ADP [cytosol] + H+ [cytosol] + Phosphate [cytosol]
   Genes: JB_bin_12_GM001381
   MetaNetX MNXR94970

2. L-alanyl-gamma-D-glutamyl-meso-diaminopimelate hydrolase
   L-alanine-D-glutamate-meso-2,6-diaminoheptanedioate + H2O -> Meso-2,6-Diaminoheptanedioate + L-alanine-D-glutamate  (cytosol)
   MetaNetX MNXR101002

3. L-alanyl-gamma-glutamate epimerase, EC 5.1.1.20
   L-alanine-D-glutamate <-> L-alanine-L-glutamate  (cytosol)
   Rhea 28394, 28395; KEGG R10938; MetaNetX MNXR95690

4. L-alanyl-gamma-L-glutamate peptidase, EC 3.4.13.18
   L-alanine-L-glutamate + H2O -> L-Alanine + L-Glutamate  (cytosol)
   Rhea 29335, 29336; MetaNetX MNXR101011

5. UDP-N-acetylmuramate:L-alanyl-gamma-D-glutamyl-meso-diaminopimelate ligase
   L-alanine-D-glutamate-meso-2,6-diaminoheptanedioate + ATP + UDP-N-acetylmuramate -> ADP + H+ + Phosphate + UDP-N-acetylmuramoyl-L-alanyl-D-gamma-glutamyl-meso-2,6-diaminopimelate  (cytosol)
   MetaNetX MNXR143440

6. Tetrapeptide (LalaDgluMdapDala) transport via ABC system (periplasm)
   L-alanine-D-glutamate-meso-2,6-diaminoheptanedioate-D-alanine [periplasm] + ATP [cytosol] + H2O [cytosol] -> L-alanine-D-glutamate-meso-2,6-diaminoheptanedioate-D-alanine [cytosol] + ADP [cytosol] + H+ [cytosol] + Phosphate [cytosol]
   Genes: JB_bin_12_GM001381
   MetaNetX MNXR95050

7. Tetrapeptide L,D-carboxypeptidase
   L-alanine-D-glutamate-meso-2,6-diaminoheptanedioate-D-alanine + H2O -> L-alanine-D-glutamate-meso-2,6-diaminoheptanedioate + D-Alanine  (cytosol)
   MetaNetX MNXR95049

8. GlcNAc-anhMurNAc transport in via proton symport (periplasm)
   N-Acetyl-D-glucosamine(anhydrous)N-Acetylmuramic acid [periplasm] + H+ [periplasm] -> N-Acetyl-D-glucosamine(anhydrous)N-Acetylmuramic acid [cytosol] + H+ [cytosol]
   MetaNetX MNXR95555

9. N-Acetyl-D-glucosamine(anhydrous)N-Acetylmuramyl beta -1,4-N-acetylglucosaminidase
   N-Acetyl-D-glucosamine(anhydrous)N-Acetylmuramic acid + H2O -> N-Acetyl-D-glucosamine + 1,6-anhydrous-N-Acetylmuramate  (cytosol)
   MetaNetX MNXR95550

10. N-acetylglucosamine kinase, EC 2.7.1.59
   N-Acetyl-D-glucosamine + ATP -> N-Acetyl-D-glucosamine 6-phosphate + ADP + H+  (cytosol)
   Rhea 17417, 17418; KEGG R01201; MetaNetX MNXR95249

11. 1,6-anhydrous-N-Acetylmuramate kinase
   1,6-anhydrous-N-Acetylmuramate + ATP + H2O -> N-acetylmuramate 6-phosphate + ADP + H+  (cytosol)
   MetaNetX MNXR95840

12. Murein lytic transglycosylase (murein4p3p) (periplasm)
   Two linked disacharide tetrapeptide and tripeptide murein units (uncrosslinked, middle of chain) -> N-Acetyl-D-glucosamine(anhydrous)N-Acetylmuramyl-tripeptide + N-Acetyl-D-glucosamine(anhydrous)N-Acetylmuramyl-tetrapeptide  (periplasm)
   MetaNetX MNXR143246

13. GlcNAc-anhMurNAc tripeptide transport in via proton symport (periplasm)
   N-Acetyl-D-glucosamine(anhydrous)N-Acetylmuramyl-tripeptide [periplasm] + H+ [periplasm] -> N-Acetyl-D-glucosamine(anhydrous)N-Acetylmuramyl-tripeptide [cytosol] + H+ [cytosol]
   MetaNetX MNXR95545

14. N-Acetyl-D-glucosamine(anhydrous)N-Acetylmuramyl-tripeptide amidase
   N-Acetyl-D-glucosamine(anhydrous)N-Acetylmuramyl-tripeptide + H2O -> L-alanine-D-glutamate-meso-2,6-diaminoheptanedioate + N-Acetyl-D-glucosamine(anhydrous)N-Acetylmuramic acid  (cytosol)
   MetaNetX MNXR95543

15. GlcNAc-anhMurNAc tetrapeptide transport in via proton symport (periplasm)
   N-Acetyl-D-glucosamine(anhydrous)N-Acetylmuramyl-tetrapeptide [periplasm] + H+ [periplasm] -> N-Acetyl-D-glucosamine(anhydrous)N-Acetylmuramyl-tetrapeptide [cytosol] + H+ [cytosol]
   MetaNetX MNXR95549

16. N-Acetyl-D-glucosamine(anhydrous)N-Acetylmuramyl-tetrapeptide beta -1,4-N-acetylglucosaminidase
   N-Acetyl-D-glucosamine(anhydrous)N-Acetylmuramyl-tetrapeptide + H2O -> N-Acetyl-D-glucosamine + 1,6-anhydrous-N-Acetylmuramyl-tetrapeptide  (cytosol)
   MetaNetX MNXR95548

17. Anhydrous-N-Acetylmuramyl-tetrapeptide amidase
   1,6-anhydrous-N-Acetylmuramyl-tetrapeptide + H2O -> L-alanine-D-glutamate-meso-2,6-diaminoheptanedioate-D-alanine + 1,6-anhydrous-N-Acetylmuramate  (cytosol)
   MetaNetX MNXR95793

Subsystem: Murein Recycling